One subsystem of Lactobacillus plantarum strain LP2 (Tjmoutinho/Lactobacillus), a genome-scale metabolic model of Lactiplantibacillus plantarum: 16 reactions and 20 genes.
The model file names no subsystems; reactions are grouped by the subsystem or pathway that their identifiers have in BiGG, VMH, KEGG or MetaCyc, so a group may be only a fragment of its pathway.

- Neu5Ac <=> Pyruvate + N-Acetyl-D-mannosamine in the cytosol. N-Acetylneuraminate pyruvate-lyase (N-acetyl-D-mannosamine-forming) (EC 2.7.1.59, 4.1.3.3, 4.2.1.66), encoded by 1590_._467_._peg_._3080 or 1590_._467_._peg_._3080.
- ATP + N-Acetyl-D-mannosamine <=> ADP + H+ + N-Acetylmannosamine 6-phosphate in the cytosol. ATP:N-acyl-D-mannosamine 6-phosphotransferase (EC 2.7.1.60), encoded by 1590_._467_._peg_._2579 or 1590_._467_._peg_._3079 or 1590_._467_._peg_._3141.
- N-Acetyl-D-glucosamine 6-phosphate <=> N-Acetylmannosamine 6-phosphate in the cytosol. N-Acetyl-D-glucosamine 6-phosphate 2-epimerase (EC 5.1.3.9), encoded by 1590_._467_._peg_._3081.
- ATP + L-Arabinose <=> ADP + H+ + beta-L-Arabinose 1-phosphate in the cytosol. ATP:L-arabinose 1-phosphotransferase (EC 2.7.1.46), encoded by 1590_._467_._peg_._3106.
- CDPparatose <=> CDPtyvelose in the cytosol. CDP-3,6-dideoxy-D-glucose 2-epimerase (EC 5.1.3.10), encoded by 1590_._467_._peg_._981.
- H2O + N-Acetyl-D-glucosamine 6-phosphate <=> Acetate + D-Glucosamine phosphate in the cytosol. N-Acetyl-D-glucosamine-6-phosphate amidohydrolase (EC 3.5.1.25), encoded by 1590_._467_._peg_._482.
- H2O + D-Glucosamine phosphate => NH3 + D-fructose-6-phosphate in the cytosol. D-glucosamine-6-phosphate aminohydrolase (ketol isomerizing) (EC 3.5.99.6), encoded by 1590_._467_._peg_._197.
- D-Glucosamine1-phosphate <=> D-Glucosamine phosphate in the cytosol. D-Glucosamine 1-phosphate 1,6-phosphomutase (EC 5.4.2.10), encoded by 1590_._467_._peg_._660.
- NADP + UDP-MurNAc <=> NADPH + H+ + UDP-N-acetylglucosamine enolpyruvate in the cytosol. UDP-N-acetylmuramate:NADP+ oxidoreductase (EC 1.1.1.158, 1.3.1.98), encoded by 1590_._467_._peg_._654.
- UDP-N-acetylglucosamine + Phosphoenolpyruvate <=> Phosphate + UDP-N-acetylglucosamine enolpyruvate in the cytosol. Phosphoenolpyruvate:UDP-N-acetyl-D-glucosamine 1-carboxyvinyl-transferase (EC 2.5.1.7), encoded by 1590_._467_._peg_._2074 or 1590_._467_._peg_._429.
- Acetyl-CoA + D-Glucosamine1-phosphate => CoA + H+ + N-Acetyl-D-glucosamine1-phosphate in the cytosol. Acetyl-CoA:D-glucosamine-1-phosphate N-acetyltransferase (EC 2.3.1.157), encoded by 1590_._467_._peg_._410 and 1590_._467_._peg_._410.
- UTP + N-Acetyl-D-glucosamine1-phosphate <=> PPi + UDP-N-acetylglucosamine in the cytosol. UTP:N-acetyl-alpha-D-glucosamine-1-phosphate uridylyltransferase (EC 2.7.7.23), encoded by (1590_._467_._peg_._410 and 1590_._467_._peg_._410) or 1590_._467_._peg_._20.
- H2O + UDP-N-acetylglucosamine => UDP + N-Acetyl-D-mannosamine in the cytosol. UDP-N-acetyl-D-glucosamine 2-epimerase (EC 3.2.1.183, 5.1.3.14), encoded by 1590_._467_._peg_._981.
- UDP-N-acetylglucosamine <=> UDP-N-acetyl-D-galactosamine in the cytosol. UDP-N-acetyl-D-glucosamine 4-epimerase (EC 5.1.3.2, 5.1.3.7), encoded by 1590_._467_._peg_._1001 or 1590_._467_._peg_._1845 or 1590_._467_._peg_._3012 or 1590_._467_._peg_._556.
- UDP-N-acetylglucosamine <=> UDP-N-acetyl-D-mannosamine in the cytosol. UDP-N-acetyl-D-glucosamine 2-epimerase (EC 5.1.3.14), encoded by 1590_._467_._peg_._981.
- ATP + D-Galacturonate <=> ADP + H+ + D-Galacturonate 1-phosphate in the cytosol. ATP:D-galacturonate 1-phosphotransferase (EC 2.7.1.44), encoded by 1590_._467_._peg_._1284.

Genes: 1590_._467_._peg_._3080, 1590_._467_._peg_._3106, 1590_._467_._peg_._981, 1590_._467_._peg_._1001, 1590_._467_._peg_._1845, 1590_._467_._peg_._3012, 1590_._467_._peg_._556, 1590_._467_._peg_._482, 1590_._467_._peg_._2579, 1590_._467_._peg_._3079, 1590_._467_._peg_._3141, 1590_._467_._peg_._197, 1590_._467_._peg_._3081, 1590_._467_._peg_._654, 1590_._467_._peg_._2074, 1590_._467_._peg_._429, 1590_._467_._peg_._410, 1590_._467_._peg_._1284, 1590_._467_._peg_._660, 1590_._467_._peg_._20

Subsystem: Amino sugar and nucleotide sugar metabolism